# Cardiolipin Biosynthesis CL(18:2(9Z,12Z)/16:1(9Z)/20:4(5Z,8Z,11Z,14Z)/14:0) (SMP0217144)

Organism: Homo sapiens
Category: Metabolic

## Description
Cardiolipin (CL) is an important component of the inner mitochondrial membrane where it constitutes about 20% of the total lipid composition. It is essential for the optimal function of numerous enzymes that are involved in mitochondrial energy metabolism (Wikipedia). Cardiolipin biosynthesis occurs mainly in the mitochondria, but there also exists an alternative synthesis route for CDP-diacylglycerol that takes place in the endoplasmic reticulum. This second route may supplement this pathway. All membrane-localized enzymes are coloured dark green in the image. First, dihydroxyacetone phosphate (or glycerone phosphate) from glycolysis is used by the cytosolic enzyme glycerol-3-phosphate dehydrogenase [NAD(+)] to synthesize sn-glycerol 3-phosphate. Second, the mitochondrial outer membrane enzyme glycerol-3-phosphate acyltransferase esterifies an acyl-group to the sn-1 position of sn-glycerol 3-phosphate to form 1-acyl-sn-glycerol 3-phosphate (lysophosphatidic acid or LPA). Third, the enzyme 1-acyl-sn-glycerol-3-phosphate acyltransferase converts LPA into phosphatidic acid (PA or 1,2-diacyl-sn-glycerol 3-phosphate) by esterifying an acyl-group to the sn-2 position of the glycerol backbone. PA is then transferred to the inner mitochondrial membrane to continue cardiolipin synthesis. Fourth, magnesium-dependent phosphatidate cytidylyltransferase catalyzes the conversion of PA into CDP-diacylglycerol. Fifth, CDP-diacylglycerol--glycerol-3-phosphate 3-phosphatidyltransferase synthesizes phosphatidylglycerophosphate (PGP). Sixth, phosphatidylglycerophosphatase and protein-tyrosine phosphatase dephosphorylates PGP to form phosphatidylglycerol (PG). Last, cardiolipin synthase catalyzes the synthesis of cardiolipin by transferring a phosphatidyl group from a second CDP-diacylglycerol to PG. It requires a divalent metal cation cofactor.

## References
PMID 16678169, PMID 21173190, PMID 22409430, PMID 18238778, PMID 24549054, PMID 7772607, PMID 14702039, PMID 17974005